Pathway: 2-Oxocarboxylic acid metabolism - Streptomyces paludis
KEGG pathway spad01210
Organism: Streptomyces paludis (Prokaryotes > Bacteria > Actinomycetota > Streptomyces)
Genes are placed on KEGG's reference pathway by orthology. The organism may not use every step.
Only part of this genome's gene assignments is listed here.
Class: Pathway map

## Valine/isoleucine biosynthesis, pyruvate => valine / 2-oxobutanoate => isoleucine (module M00019, complete in this genome)
(1) Pyruvate => (S)-2-Acetolactate. (S)-2-Acetolactate + CO2 <=> 2 Pyruvate (R00226, EC 2.2.1.6). Catalysed by acetolactate synthase I/II/III large subunit: DVK44_09960, DVK44_25550, DVK44_33600, DVK44_34570; acetolactate synthase I/III small subunit: DVK44_25555.
(2) (S)-2-Acetolactate <=> 3-Hydroxy-3-methyl-2-oxobutanoic acid (R05071, EC 1.1.1.86). Catalysed by ketol-acid reductoisomerase: DVK44_25560.
(3) 3-Hydroxy-3-methyl-2-oxobutanoic acid => (R)-2,3-Dihydroxy-3-methylbutanoate. (R)-2,3-Dihydroxy-3-methylbutanoate + NADP+ <=> 3-Hydroxy-3-methyl-2-oxobutanoic acid + NADPH + H+ (R04440, EC 1.1.1.86). Catalysed by ketol-acid reductoisomerase: DVK44_25560.
* Alternative to steps 2-3: (S)-2-Acetolactate => (R)-2,3-Dihydroxy-3-methylbutanoate. (R)-2,3-Dihydroxy-3-methylbutanoate + NADP+ <=> (S)-2-Acetolactate + NADPH + H+ (R04439, EC 1.1.1.86). Catalysed by ketol-acid reductoisomerase: DVK44_25560.
(4) (R)-2,3-Dihydroxy-3-methylbutanoate => 3-Methyl-2-oxobutanoic acid. (R)-2,3-Dihydroxy-3-methylbutanoate <=> 3-Methyl-2-oxobutanoic acid + H2O (R04441, EC 4.2.1.9). Catalysed by dihydroxy-acid dehydratase: DVK44_13090.
(5) 3-Methyl-2-oxobutanoic acid <=> L-Valine. L-Valine + 2-Oxoglutarate <=> 3-Methyl-2-oxobutanoic acid + L-Glutamate (R01214, EC 2.6.1.42). Catalysed by branched-chain amino acid aminotransferase: DVK44_03530, DVK44_25610.
(6) New starting compound: 2-Oxobutanoate => (S)-2-Aceto-2-hydroxybutanoate. Pyruvate + 2-Oxobutanoate <=> (S)-2-Aceto-2-hydroxybutanoate + CO2 (R08648, EC 2.2.1.6). Catalysed by acetolactate synthase I/II/III large subunit: DVK44_09960, DVK44_25550, DVK44_33600, DVK44_34570; acetolactate synthase I/III small subunit: DVK44_25555.
(7) (S)-2-Aceto-2-hydroxybutanoate <=> (R)-3-Hydroxy-3-methyl-2-oxopentanoate (R05069, EC 1.1.1.86). Catalysed by ketol-acid reductoisomerase: DVK44_25560.
(8) (R)-3-Hydroxy-3-methyl-2-oxopentanoate => (R)-2,3-Dihydroxy-3-methylpentanoate. (R)-2,3-Dihydroxy-3-methylpentanoate + NADP+ <=> (R)-3-Hydroxy-3-methyl-2-oxopentanoate + NADPH + H+ (R05068, EC 1.1.1.86). Catalysed by ketol-acid reductoisomerase: DVK44_25560.
(9) (R)-2,3-Dihydroxy-3-methylpentanoate => (S)-3-Methyl-2-oxopentanoic acid. (R)-2,3-Dihydroxy-3-methylpentanoate <=> (S)-3-Methyl-2-oxopentanoic acid + H2O (R05070, EC 4.2.1.9). Catalysed by dihydroxy-acid dehydratase: DVK44_13090.
(10) (S)-3-Methyl-2-oxopentanoic acid <=> L-Isoleucine. L-Isoleucine + 2-Oxoglutarate <=> (S)-3-Methyl-2-oxopentanoic acid + L-Glutamate (R02199, EC 2.6.1.42). Catalysed by branched-chain amino acid aminotransferase: DVK44_03530, DVK44_25610.

## Citrate cycle, first carbon oxidation, oxaloacetate => 2-oxoglutarate (module M00010, complete in this genome)
(1) Oxaloacetate + Acetyl-CoA => Citrate. Citrate + CoA <=> Acetyl-CoA + H2O + Oxaloacetate (R00351, EC 2.3.3.1). Catalysed by citrate synthase: DVK44_09870, DVK44_19760, DVK44_26820, DVK44_26825.
(2) Citrate => Isocitrate. Citrate <=> cis-Aconitate + H2O (R01325, EC 4.2.1.3). Catalysed by aconitate hydratase: acnA (DVK44_28315). Then: Isocitrate <=> cis-Aconitate + H2O (R01900, EC 4.2.1.3). Catalysed by aconitate hydratase: acnA. Alternatively: Citrate <=> Isocitrate (R01324, EC 4.2.1.3). Catalysed by aconitate hydratase: acnA.
(3) Isocitrate => 2-Oxoglutarate. Isocitrate + NADP+ <=> Oxalosuccinate + NADPH + H+ (R01899, EC 1.1.1.42). Catalysed by isocitrate dehydrogenase: DVK44_01595. Then: Oxalosuccinate <=> 2-Oxoglutarate + CO2 (R00268, EC 1.1.1.42). Catalysed by isocitrate dehydrogenase: DVK44_01595. Alternatively: Isocitrate + NADP+ <=> 2-Oxoglutarate + CO2 + NADPH + H+ (R00267, EC 1.1.1.42). Catalysed by isocitrate dehydrogenase: DVK44_01595.

## Leucine biosynthesis, 2-oxoisovalerate => 2-oxoisocaproate (module M00432, complete in this genome)
(1) 3-Methyl-2-oxobutanoic acid + Acetyl-CoA => alpha-Isopropylmalate. alpha-Isopropylmalate + CoA <=> Acetyl-CoA + 3-Methyl-2-oxobutanoic acid + H2O (R01213, EC 2.3.3.13). Catalysed by 2-isopropylmalate synthase: DVK44_02780, leuA (DVK44_08725), DVK44_25615.
(2) alpha-Isopropylmalate => (2R,3S)-3-Isopropylmalate. alpha-Isopropylmalate <=> 2-Isopropylmaleate + H2O (R03968, EC 4.2.1.33). Catalysed by 3-isopropylmalate/(R)-2-methylmalate dehydratase large subunit: leuC (DVK44_25735); 3-isopropylmalate/(R)-2-methylmalate dehydratase small subunit: leuD (DVK44_25740). Then: (2R,3S)-3-Isopropylmalate <=> 2-Isopropylmaleate + H2O (R04001, EC 4.2.1.33). Catalysed by 3-isopropylmalate/(R)-2-methylmalate dehydratase large subunit: leuC; 3-isopropylmalate/(R)-2-methylmalate dehydratase small subunit: leuD.
(3) (2R,3S)-3-Isopropylmalate => 4-Methyl-2-oxopentanoate. (2R,3S)-3-Isopropylmalate + NAD+ <=> (2S)-2-Isopropyl-3-oxosuccinate + NADH + H+ (R04426, EC 1.1.1.85). Catalysed by 3-isopropylmalate dehydrogenase: DVK44_25605. Then: 4-Methyl-2-oxopentanoate + CO2 <=> (2S)-2-Isopropyl-3-oxosuccinate (R01652). Non-enzymatic.

## Ornithine biosynthesis, glutamate => ornithine (module M00028, partly present)
(1) L-Glutamate => N-Acetyl-L-glutamate. Acetyl-CoA + L-Glutamate <=> CoA + N-Acetyl-L-glutamate (R00259, EC 2.3.1.1). Catalysed by amino-acid N-acetyltransferase: DVK44_13220; glutamate N-acetyltransferase / amino-acid N-acetyltransferase: DVK44_03725; N-acetylglutamate synthase: DVK44_23190.
(2) N-Acetyl-L-glutamate => N-Acetyl-L-glutamate 5-phosphate. Reaction R02649.
(3) N-Acetyl-L-glutamate 5-phosphate => N-Acetyl-L-glutamate 5-semialdehyde. N-Acetyl-L-glutamate 5-semialdehyde + Orthophosphate + NADP+ <=> N-Acetyl-L-glutamate 5-phosphate + NADPH + H+ (R03443, EC 1.2.1.38). Catalysed by N-acetyl-gamma-glutamyl-phosphate reductase: DVK44_03730.
(4) N-Acetyl-L-glutamate 5-semialdehyde => N-Acetylornithine. N-Acetylornithine + 2-Oxoglutarate <=> N-Acetyl-L-glutamate 5-semialdehyde + L-Glutamate (R02283, EC 2.6.1.11). Catalysed by acetylornithine/N-succinyldiaminopimelate aminotransferase: DVK44_03715.
(5) N-Acetylornithine => L-Ornithine. N-Acetylornithine + L-Glutamate <=> L-Ornithine + N-Acetyl-L-glutamate (R02282, EC 2.3.1.35). Catalysed by glutamate N-acetyltransferase / amino-acid N-acetyltransferase: DVK44_03725.

## Ectoine biosynthesis, aspartate => ectoine (module M00033, partly present)
(1) L-Aspartate => 4-Phospho-L-aspartate. ATP + L-Aspartate <=> ADP + 4-Phospho-L-aspartate (R00480, EC 2.7.2.4). Catalysed by aspartate kinase: DVK44_14270.
(2) 4-Phospho-L-aspartate => L-Aspartate 4-semialdehyde. L-Aspartate 4-semialdehyde + Orthophosphate + NADP+ <=> 4-Phospho-L-aspartate + NADPH + H+ (R02291, EC 1.2.1.11). Catalysed by aspartate-semialdehyde dehydrogenase: DVK44_09285, DVK44_14265.
(3) L-Aspartate 4-semialdehyde => L-2,4-Diaminobutanoate. L-Glutamate + L-Aspartate 4-semialdehyde <=> 2-Oxoglutarate + L-2,4-Diaminobutanoate (R06977, EC 2.6.1.76). Catalysed by diaminobutyrate-2-oxoglutarate transaminase: DVK44_14925, DVK44_26665.
(4) L-2,4-Diaminobutanoate => N(gamma)-Acetyldiaminobutyrate. Reaction R06978.
(5) N(gamma)-Acetyldiaminobutyrate => Ectoine. Reaction R06979.

## Isoleucine biosynthesis, pyruvate => 2-oxobutanoate (module M00535, partly present)
(1) Pyruvate => (R)-2-Methylmalate. Reaction R07399.
(2) (R)-2-Methylmalate => 2-Methylmaleate. (R)-2-Methylmalate <=> 2-Methylmaleate + H2O (R03896, EC 4.2.1.35). Catalysed by 3-isopropylmalate/(R)-2-methylmalate dehydratase large subunit: leuC; 3-isopropylmalate/(R)-2-methylmalate dehydratase small subunit: leuD.
(3) 2-Methylmaleate => D-erythro-3-Methylmalate. 2-Methylmaleate + H2O <=> D-erythro-3-Methylmalate (R03898, EC 4.2.1.35). Catalysed by 3-isopropylmalate/(R)-2-methylmalate dehydratase large subunit: leuC; 3-isopropylmalate/(R)-2-methylmalate dehydratase small subunit: leuD.
(4) D-erythro-3-Methylmalate => 2-Oxobutanoate. 2-Oxobutanoate + CO2 + NADH + H+ <=> D-erythro-3-Methylmalate + NAD+ (R00994, EC 1.1.1.85). Catalysed by 3-isopropylmalate dehydrogenase: DVK44_25605.

## Further reactions
* 2-Oxoglutarate <=> L-Glutamate. L-Alanine + 2-Oxoglutarate <=> Pyruvate + L-Glutamate (R00258, EC 2.6.1.2). Catalysed by alanine-synthesizing transaminase: DVK44_05805, DVK44_22740.
* Links 2-Oxoglutarate + L-Phenylalanine and L-Glutamate + Phenylpyruvate. L-Phenylalanine + 2-Oxoglutarate <=> Phenylpyruvate + L-Glutamate (R00694, EC 2.6.1.1). Catalysed by aspartate aminotransferase: DVK44_09670, DVK44_12170, DVK44_27570.
* Links 2-Oxoglutarate + L-Tyrosine and L-Glutamate + 3-(4-Hydroxyphenyl)pyruvate. L-Tyrosine + 2-Oxoglutarate <=> 3-(4-Hydroxyphenyl)pyruvate + L-Glutamate (R00734, EC 2.6.1.1). Catalysed by aspartate aminotransferase: DVK44_09670, DVK44_12170, DVK44_27570.
* 2-Oxoglutarate => Succinyl-CoA. 2 Reduced ferredoxin + Succinyl-CoA + CO2 + 2 H+ <=> 2 Oxidized ferredoxin + 2-Oxoglutarate + CoA (R01197, EC 1.2.7.11, 1.2.7.3). Catalysed by 2-oxoglutarate/2-oxoacid ferredoxin oxidoreductase subunit alpha: DVK44_12315; 2-oxoglutarate/2-oxoacid ferredoxin oxidoreductase subunit beta: DVK44_12320.
* 2-Oxoglutarate => Succinyl-CoA. 2-Oxoglutarate + CoA + NAD+ <=> Succinyl-CoA + CO2 + NADH + H+ (R08549, EC 1.2.1.105). Catalysed by dihydrolipoyl dehydrogenase: lpdA (DVK44_06845), lpdA (DVK44_33135); multifunctional 2-oxoglutarate metabolism enzyme: DVK44_24070.
* 2-Oxoadipate => Glutaryl-CoA. 2-Oxoadipate + CoA + NAD+ <=> Glutaryl-CoA + CO2 + NADH + H+ (R01933, EC 1.2.1.-). Catalysed by dihydrolipoyl dehydrogenase: lpdA.
* Pyruvate => Acetyl-CoA. Pyruvate + CoA + NAD+ <=> Acetyl-CoA + CO2 + NADH + H+ (R00209, EC 1.2.1.104). Catalysed by pyruvate dehydrogenase E1 component: aceE (DVK44_06860), aceE (DVK44_07925); dihydrolipoyl dehydrogenase: lpdA; pyruvate dehydrogenase E2 component (dihydrolipoyllysine-residue acetyltransferase): sucB (DVK44_06850).
* Pyruvate => Acetyl-CoA. 2 Reduced ferredoxin + Acetyl-CoA + CO2 + 2 H+ <=> 2 Oxidized ferredoxin + Pyruvate + CoA (R01196, EC 1.2.7.11). Catalysed by 2-oxoglutarate/2-oxoacid ferredoxin oxidoreductase subunit alpha: DVK44_12315; 2-oxoglutarate/2-oxoacid ferredoxin oxidoreductase subunit beta: DVK44_12320.
* 3-Methyl-2-oxobutanoic acid => 2-Methylpropanoyl-CoA. 3-Methyl-2-oxobutanoic acid + CoA + NAD+ <=> 2-Methylpropanoyl-CoA + CO2 + NADH + H+ (R01210, EC 1.2.1.25). Catalysed by 2-oxoisovalerate dehydrogenase E1 component subunit alpha: pdhA (DVK44_16010), pdhA (DVK44_16095); 2-oxoisovalerate dehydrogenase E1 component subunit beta: DVK44_16015, DVK44_16100; dihydrolipoyl dehydrogenase: lpdA; 2-oxoisovalerate dehydrogenase E2 component (dihydrolipoyl transacylase): DVK44_16020, DVK44_16105; 2-oxoisovalerate dehydrogenase E1 component: DVK44_31305.
* 2-Oxobutanoate <=> (S)-2-Aminobutanoate. (S)-2-Aminobutanoate + 2-Oxoglutarate <=> 2-Oxobutanoate + L-Glutamate (R10991, EC 2.6.1.42). Catalysed by branched-chain amino acid aminotransferase: DVK44_03530, DVK44_25610.
* (S)-3-Methyl-2-oxopentanoic acid => (S)-2-Methylbutanoyl-CoA. (S)-3-Methyl-2-oxopentanoic acid + CoA + NAD+ <=> (S)-2-Methylbutanoyl-CoA + CO2 + NADH + H+ (R03171, EC 1.2.1.25). Catalysed by 2-oxoisovalerate dehydrogenase E1 component subunit alpha: pdhA; 2-oxoisovalerate dehydrogenase E1 component subunit beta: DVK44_16015, DVK44_16100; dihydrolipoyl dehydrogenase: lpdA; 2-oxoisovalerate dehydrogenase E2 component (dihydrolipoyl transacylase): DVK44_16020, DVK44_16105; 2-oxoisovalerate dehydrogenase E1 component: DVK44_31305.
* Oxaloacetate <=> L-Aspartate. L-Aspartate + 2-Oxoglutarate <=> Oxaloacetate + L-Glutamate (R00355, EC 2.6.1.1). Catalysed by aspartate aminotransferase: DVK44_09670, DVK44_12170, DVK44_27570.
* alpha-Isopropylmalate => (2R,3S)-3-Isopropylmalate. (2R,3S)-3-Isopropylmalate <=> alpha-Isopropylmalate (R10170, EC 4.2.1.33). Catalysed by 3-isopropylmalate/(R)-2-methylmalate dehydratase large subunit: leuC; 3-isopropylmalate/(R)-2-methylmalate dehydratase small subunit: leuD.
* (2R,3S)-3-Isopropylmalate => 4-Methyl-2-oxopentanoate. (2R,3S)-3-Isopropylmalate + NAD+ <=> 4-Methyl-2-oxopentanoate + CO2 + NADH + H+ (R10052, EC 1.1.1.85). Catalysed by 3-isopropylmalate dehydrogenase: DVK44_25605.
* 4-Methyl-2-oxopentanoate <=> L-Leucine. L-Leucine + 2-Oxoglutarate <=> 4-Methyl-2-oxopentanoate + L-Glutamate (R01090, EC 2.6.1.42). Catalysed by branched-chain amino acid aminotransferase: DVK44_03530, DVK44_25610.
* 4-Methyl-2-oxopentanoate => 3-Methylbutanoyl-CoA. 4-Methyl-2-oxopentanoate + CoA + NAD+ <=> 3-Methylbutanoyl-CoA + CO2 + NADH + H+ (R01651, EC 1.2.1.25). Catalysed by 2-oxoisovalerate dehydrogenase E1 component subunit alpha: pdhA; 2-oxoisovalerate dehydrogenase E1 component subunit beta: DVK44_16015, DVK44_16100; dihydrolipoyl dehydrogenase: lpdA; 2-oxoisovalerate dehydrogenase E2 component (dihydrolipoyl transacylase): DVK44_16020, DVK44_16105; 2-oxoisovalerate dehydrogenase E1 component: DVK44_31305.
* 2-(2'-Methylthio)ethylmalic acid <=> 3-(2'-Methylthio)ethylmalic acid (R08620, EC 4.2.1.170). Catalysed by 3-isopropylmalate/(R)-2-methylmalate dehydratase large subunit: leuC.
* Links 2-Oxo-5-methylthiopentanoic acid and Homomethionine. 2-Oxo-5-methylthiopentanoic acid + L-Amino acid <=> Homomethionine + 2-Oxo acid (R08622, EC 2.6.1.-). Catalysed by branched-chain amino acid aminotransferase: DVK44_03530, DVK44_25610.
* 2-(3'-Methylthio)propylmalic acid <=> 3-(3'-Methylthio)propylmalic acid (R08624, EC 4.2.1.170). Catalysed by 3-isopropylmalate/(R)-2-methylmalate dehydratase large subunit: leuC.
* Links 2-Oxo-6-methylthiohexanoic acid and Dihomomethionine. 2-Oxo-6-methylthiohexanoic acid + L-Amino acid <=> Dihomomethionine + 2-Oxo acid (R08626, EC 2.6.1.-). Catalysed by branched-chain amino acid aminotransferase: DVK44_03530, DVK44_25610.
* 2-(4'-Methylthio)butylmalic acid <=> 3-(4'-Methylthio)butylmalic acid (R08628, EC 4.2.1.170). Catalysed by 3-isopropylmalate/(R)-2-methylmalate dehydratase large subunit: leuC.
* 2-(5'-Methylthio)pentylmalic acid <=> 3-(5'-Methylthio)pentylmalic acid (R08634, EC 4.2.1.170). Catalysed by 3-isopropylmalate/(R)-2-methylmalate dehydratase large subunit: leuC.
* 2-(6'-Methylthio)hexylmalic acid <=> 3-(6'-Methylthio)hexylmalic acid (R08641, EC 4.2.1.170). Catalysed by 3-isopropylmalate/(R)-2-methylmalate dehydratase large subunit: leuC.
* 2-(7'-Methylthio)heptylmalic acid <=> 3-(7'-Methylthio)heptylmalic acid (R08645, EC 4.2.1.170). Catalysed by 3-isopropylmalate/(R)-2-methylmalate dehydratase large subunit: leuC.

## Modules complete in this genome
* Valine/isoleucine biosynthesis, pyruvate => valine / 2-oxobutanoate => isoleucine (M00019)
* Citrate cycle, first carbon oxidation, oxaloacetate => 2-oxoglutarate (M00010)
* Citrate cycle, second carbon oxidation, 2-oxoglutarate => oxaloacetate (M00011)
* Leucine biosynthesis, 2-oxoisovalerate => 2-oxoisocaproate (M00432)
* Pyruvate oxidation, pyruvate => acetyl-CoA (M00307)
